1208_or_mb1_mdr_rdr_dp_mb2_lib_bz_fix (JorgeAEP/JorgeEspejel_MasterThesis): Starch and sucrose metabolism
Organism: an organism or community that the file does not name
8 reactions and 7 genes.
The model file names no subsystems; reactions are grouped by the subsystem or pathway that their identifiers have in BiGG, VMH, KEGG or MetaCyc, so a group may be only a fragment of its pathway.

reaction | equation | compartment | EC | gene rule | PMID
Beta-glucosidase | Cellobiose + H2O <-> 2 D-Glucose | cytosol | 3.2.1.21, 3.2.1.74 | GJPKOK_00839 | -
Maltose 6  phosphate glucosidase | H2O + Maltose 6'-phosphate <-> D-Glucose 6-phosphate + D-Glucose | cytosol | 3.2.1.122 | GJPKOK_01354 | -
Glycogen debranching enzyme  bglyg4n   glyg4n | Branching glycogen 4 units <-> Glycogen 4 units linear glucan | cytosol | - | GJPKOK_03417 | -
Isoamylase | Branching glycogen 4 units + H2O -> Maltotetraose | cytosol | - | GJPKOK_03417 | -
RXN-12960 | ATP + Maltose <-> ADP + H+ + Alpha-maltose 1-phosphate | cytosol | - | GJPKOK_00207 or GJPKOK_03410 | -
Maltosyltransferase  4 units specific | 2 Alpha-maltose 1-phosphate -> Glycogen 4 units linear glucan + 2 Phosphate | cytosol | - | - | -
Alpha glucosidase | H2O + Maltose -> 2 D-Glucose | cytosol | 3.2.1.20 | GJPKOK_03669 | -
MNXR86162 | Maltose + Phosphate -> H2O + Maltose 6'-phosphate | cytosol | - | GJPKOK_00923 | -

Genes: GJPKOK_00839, GJPKOK_03417, GJPKOK_00207, GJPKOK_03410, GJPKOK_01354, GJPKOK_03669, GJPKOK_00923